AGORA2 Cutibacterium acnes HL092PA1: Plant polysaccharide degradation
Organism: Cutibacterium acnes HL092PA1
5 reactions and 5 genes.

1. UDP-apiose:apigenin 7-O-beta-D-glucoside 2-O-beta-D-apiofuranosyltransferase
   Apigenin 7-O-beta-D-glucoside + UDP-apiose ⇌ Apigenin 7-O-[beta-D-apiosyl-(1->2)-beta-D-glucoside] + H+ + UDP  (cytosol)
   Genes: HMPREF9584_RS04995

2. a-galactosidase (melibiose), EC 3.2.1.22
   H2O + Melibiose → D-Galactose + D-glucose  (cytosol)
   Genes: WP_075260157.1

3. a-galactosidase (stachyose), EC 3.2.1.22
   H2O + Stachyose ⇌ D-Galactose + Raffinose  (cytosol)
   Genes: WP_075260157.1

4. Raffinose galactohydrolase, EC 3.2.1.22
   H2O + Raffinose → D-Galactose + Sucrose  (cytosol)
   Genes: WP_075260157.1

5. sucrose hydrolyzing enzyme, EC 3.2.1.26
   H2O + Sucrose → D-Fructose + D-glucose  (cytosol)
   Genes: (WP_002526417.1 or HMPREF9584_RS01920) or HMPREF9584_RS06445

Genes: HMPREF9584_RS04995, WP_075260157.1, WP_002526417.1, HMPREF9584_RS01920, HMPREF9584_RS06445